SRR9205838.asm1 (Gibbons-Lab/2021_microbiome_course_data): ATP-driven transport
Organism: an organism or community that the file does not name
10 reactions and 5 genes.
The model file names no subsystems; reactions are grouped by the subsystem or pathway that their identifiers have in BiGG, VMH, KEGG or MetaCyc, so a group may be only a fragment of its pathway.

reaction | equation | compartment | EC | gene rule | PMID
ARGabc: L-arginine transport via ABC system | L-Arginine [extracellular space] + ATP [cytosol] + H2O [cytosol] => ADP [cytosol] + L-Arginine [cytosol] + H+ [cytosol] + Phosphate [cytosol] | several | 3.6.3.21 | k141_25_135 or k141_25_39 or k141_60_333 | -
ASNabc: L-asparagine transport via ABC system | L-Asparagine [extracellular space] + ATP [cytosol] + H2O [cytosol] => ADP [cytosol] + L-Asparagine [cytosol] + H+ [cytosol] + Phosphate [cytosol] | several | - | k141_25_135 or k141_60_333 | -
GLYabc: Glycine transport via ABC system | ATP [cytosol] + Glycine [extracellular space] + H2O [cytosol] => ADP [cytosol] + Glycine [cytosol] + H+ [cytosol] + Phosphate [cytosol] | several | - | k141_25_135 or k141_60_333 | -
LYSabc: L-lysine transport via ABC system | ATP [cytosol] + H2O [cytosol] + L-Lysine [extracellular space] => ADP [cytosol] + H+ [cytosol] + L-Lysine [cytosol] + Phosphate [cytosol] | several | 3.6.3.21 | k141_25_135 or k141_60_333 | -
NAabc | ATP [cytosol] + H2O [cytosol] + Sodium [extracellular space] => ADP [cytosol] + H+ [cytosol] + Sodium [cytosol] + Phosphate [cytosol] | several | - | k141_60_104 | -
PHEabc | ATP [cytosol] + H2O [cytosol] + L-Phenylalanine [extracellular space] => ADP [cytosol] + H+ [cytosol] + L-Phenylalanine [cytosol] + Phosphate [cytosol] | several | - | k141_25_135 or k141_60_333 | -
SERabc: L-serine transport via ABC system | ATP [cytosol] + H2O [cytosol] + L-Serine [extracellular space] => ADP [cytosol] + H+ [cytosol] + Phosphate [cytosol] + L-Serine [cytosol] | several | - | k141_25_135 or k141_60_333 | -
THRabc: L-threonine transport via ABC system | ATP [cytosol] + H2O [cytosol] + L-Threonine [extracellular space] => ADP [cytosol] + H+ [cytosol] + Phosphate [cytosol] + L-Threonine [cytosol] | several | - | k141_25_135 or k141_28_60 or k141_60_333 | -
TRPabc | ATP [cytosol] + H2O [cytosol] + L-Tryptophan [extracellular space] => ADP [cytosol] + H+ [cytosol] + Phosphate [cytosol] + L-Tryptophan [cytosol] | several | - | k141_25_135 or k141_60_333 | -
TYRabc | ATP [cytosol] + H2O [cytosol] + L-Tyrosine [extracellular space] => ADP [cytosol] + H+ [cytosol] + Phosphate [cytosol] + L-Tyrosine [cytosol] | several | - | k141_25_135 or k141_60_333 | -

Genes: k141_25_135, k141_25_39, k141_60_333, k141_60_104, k141_28_60